Model Exported from COBRA Toolbox (emilpaulitz/PCM): MetaCyc:L-tyrosine degradation I
Organism: an organism or community that the file does not name
8 reactions and 4 genes.

reaction | equation | compartment | EC | gene rule | PMID
L-tyrosine:2-oxoglutarate aminotransferase | alpha-Ketoglutarate, 2-Oxoglutarate + H+, proton + L-Tyrosine -> Glutamate + 3-(4-Hydroxyphenyl)pyruvate | chloroplast | - | ATTsu_0_1G64480 | -
L-tyrosine:2-oxoglutarate aminotransferase (reversible) | Glutamate + 3-(4-Hydroxyphenyl)pyruvate -> alpha-Ketoglutarate, 2-Oxoglutarate + H+, proton + L-Tyrosine | chloroplast | - | ATTsu_0_1G64480 | -
L-tyrosine:2-oxoglutarate aminotransferase | alpha-Ketoglutarate, 2-Oxoglutarate + H+, proton + L-Tyrosine -> Glutamate + 3-(4-Hydroxyphenyl)pyruvate | chloroplast | - | ATTsu_0_2G22060 | -
L-tyrosine:2-oxoglutarate aminotransferase (reversible) | Glutamate + 3-(4-Hydroxyphenyl)pyruvate -> alpha-Ketoglutarate, 2-Oxoglutarate + H+, proton + L-Tyrosine | chloroplast | - | ATTsu_0_2G22060 | -
L-tyrosine:2-oxoglutarate aminotransferase | alpha-Ketoglutarate, 2-Oxoglutarate + H+, proton + L-Tyrosine -> Glutamate + 3-(4-Hydroxyphenyl)pyruvate | chloroplast | - | ATTsu_0_4G39200 | -
L-tyrosine:2-oxoglutarate aminotransferase (reversible) | Glutamate + 3-(4-Hydroxyphenyl)pyruvate -> alpha-Ketoglutarate, 2-Oxoglutarate + H+, proton + L-Tyrosine | chloroplast | - | ATTsu_0_4G39200 | -
4-fumarylacetoacetate fumarylhydrolase | 2 H+, proton + Acetoacetate + Fumarate -> H2O, water + 4-Fumarylacetoacetate | chloroplast | - | - | -
4-hydroxyphenylpyruvate:oxygen oxidoreductase (hydroxylating,decarboxylating); 1.13.11.27 | O2, oxygen + 3-(4-Hydroxyphenyl)pyruvate -> Homogentisate + CO2, carbon dioxide | chloroplast | - | At1g06570 | -

Genes: ATTsu_0_1G64480, ATTsu_0_2G22060, ATTsu_0_4G39200, At1g06570